One subsystem of Gut microbiome atlas model msp_0039, a genome-scale metabolic model of Lachnospiraceae bacterium hRUG904 / Clostridiales bacterium RUG495 / [Clostridium] sp. CAG:127 (metagenomic species pangenome msp_0039): 18 reactions.
The model file names no subsystems; reactions are grouped by the subsystem or pathway that their identifiers have in BiGG, VMH, KEGG or MetaCyc, so a group may be only a fragment of its pathway.

reaction | equation | compartment | EC | gene rule | PMID
NAD+ phosphohydrolase | H2O + NAD → AMP + Nicotinamide ribonucleotide | cytosol | 3.6.1.22, 3.6.1.9 | - | -
ATP:nicotinamide-nucleotide adenylyltransferase | ATP + Nicotinamide ribonucleotide ⇌ NAD + PPi | cytosol | 2.7.7.1, 2.7.7.18 | - | -
Nicotinamide-D-ribonucleotide amidohydrolase | H2O + Nicotinamide ribonucleotide → NH3 + Nicotinate ribonucleotide | cytosol | 3.5.1.42 | - | -
Nicotinate D-ribonucleotide:pyrophosphate phosphoribosyltransferase | PPi + Nicotinate ribonucleotide ⇌ H+ + PRPP + Niacin | cytosol | 2.4.2.11 | - | -
Nicotinate-nucleotide:pyrophosphate phosphoribosyltransferase | CO2 + PPi + Nicotinate ribonucleotide ⇌ 2 H+ + PRPP + Quinolinate | cytosol | 2.4.2.19 | - | -
Nicotinate D-ribonucleoside:orthophosphate ribosyltransferase | Phosphate + Nicotinate D-ribonucleoside ⇌ Niacin + Ribose 1-phosphate | cytosol | 2.4.2.1 | - | -
N-Ribosylnicotinamide:orthophosphate ribosyltransferase | Phosphate + N-Ribosylnicotinamide ⇌ Nicotinamide + Ribose 1-phosphate | cytosol | 2.4.2.1 | - | -
Nicotinamide amidohydrolase | H2O + Nicotinamide → NH3 + Niacin | cytosol | 3.5.1.19 | - | -
ATP:nicotinamide-nucleotide adenylyltransferase | ATP + Nicotinate ribonucleotide ⇌ PPi + Deamido-NAD | cytosol | 2.7.7.1, 2.7.7.18 | - | -
Deamido-NAD+:L-glutamine amido-ligase (AMP-forming) | H2O + ATP + L-Glutamine + Deamido-NAD → NAD + PPi + AMP + L-Glutamate | cytosol | 6.3.5.1 | - | -
Deamino-NAD+ nucleotidohydrolase | H2O + Deamido-NAD → AMP + Nicotinate ribonucleotide | cytosol | 3.6.1.9, 3.6.1.22 | - | -
Nicotinate D-ribonucleotide phosphohydrolase | H2O + Nicotinate ribonucleotide → Phosphate + H+ + Nicotinate D-ribonucleoside | cytosol | 3.1.3.5 | - | -
Nicotinamide ribonucleotide phosphohydrolase | H2O + Nicotinamide ribonucleotide → Phosphate + H+ + N-Ribosylnicotinamide | cytosol | 3.1.3.5 | - | -
ATP:NAD+ 2'-phosphotransferase | ATP + NAD → NADP + ADP | cytosol | 2.7.1.23 | - | -
L-aspartate oxidase | O2 + L-Aspartate → H2O2 + H+ + Iminoaspartate | cytosol | 1.4.3.16 | - | -
quinolinate synthase | Glycerone-phosphate + Iminoaspartate → 2 H2O + Phosphate + H+ + Quinolinate | cytosol | 2.5.1.72 | - | -
2,3-Dimethylmalate hydro-lyase | 2,3-Dimethylmalate ⇌ H2O + Dimethylmaleic acid | cytosol | 4.2.1.85 | - | -
Pyrazinamidase | H2O + Maleamate → NH3 + Maleate | cytosol | 3.5.1.- | - | -

Subsystem: Nicotinate and nicotinamide metabolism